Mada106 (Talon-Jost/SynCom): indole-3-acetate biosynthesis IV (bacteria)
Organism: an organism or community that the file does not name
7 reactions and 1 gene.

- H2O + Acetamide → NH3 + Acetate in the cytosol. Acetamide amidohydrolase (EC 3.5.1.4), encoded by gnl_DSMZ_unitig_0_quiver_consensus_3075994_3074651.
- H2O + H+ + 2-Phenylacetamide → NH3 + PACT in the cytosol. 2-phenylacetamide amidohydrolase (EC 3.5.1.4), encoded by gnl_DSMZ_unitig_0_quiver_consensus_3075994_3074651.
- H2O + Indole-3-acetamide → NH3 + Indoleacetate in the cytosol. Indole-3-acetamide amidohydrolase (EC 3.5.1.4), encoded by gnl_DSMZ_unitig_0_quiver_consensus_3075994_3074651.
- H2O + 4-Guanidinobutanamide → NH3 + 4-Guanidinobutanoate in the cytosol. 4-Guanidinobutanamide amidohydrolase (EC 3.5.1.4), encoded by gnl_DSMZ_unitig_0_quiver_consensus_3075994_3074651.
- H2O + Acrylamide → NH3 + Acrylate in the cytosol. AMID5 (EC 3.5.1.4), encoded by gnl_DSMZ_unitig_0_quiver_consensus_3075994_3074651.
- H2O + Benzamide → NH3 + Benzoate in the cytosol. Acylamide aminohydrolase (EC 3.5.1.4), encoded by gnl_DSMZ_unitig_0_quiver_consensus_3075994_3074651.
- H2O + Monocarboxylic acid amide → NH3 + Carboxylic acid in the cytosol. Monocarboxylic acid amide amidohydrolase (EC 3.5.1.4), encoded by gnl_DSMZ_unitig_0_quiver_consensus_3075994_3074651.